AGORA2 Escherichia coli SE11: Methionine and cysteine metabolism
Organism: Escherichia coli SE11
22 reactions and 21 genes.

- 5 Methyltetrahydropteroyltri L glutamate + S-Adenosyl-L-homocysteine + H+ ⇌ S-Adenosyl-L-methionine + Tetrahydropteroyltri L glutamate in the cytosol. Methyltransferase (EC 2.1.1.-), encoded by 6666666.59080.peg.4342. MetaNetX MNXR29256.
- S-Adenosyl-L-homocysteine + H2O ⇌ Adenine + S-Ribosyl-L-homocysteine in the cytosol. S-adenosylhomocysteine nucleosidase reversible (EC 3.2.2.9), encoded by 6666666.59080.peg.286 and 6666666.59080.peg.286. MetaNetX MNXR579.
- S-Ribosyl-L-homocysteine → 4,5-dihydroxy-2,3-pentanedione + L-homocysteine in the cytosol. S-ribosylhomocysteine cleavage enzyme (EC 4.4.1.21), encoded by 6666666.59080.peg.3141. MetaNetX MNXR4623.
- L-homocysteine + L-serine → L-cystathionine + H2O in the cytosol. Cystathionine Beta-Synthase (EC 4.2.1.22), encoded by 409438.11.2869_5.peg or 409438.11.2876_7.peg. Rhea 10115; KEGG R01290; MetaNetX MNXR97019.
- L-cystathionine + H2O → L-homocysteine + Ammonium + Pyruvate in the cytosol. cystathionine b-lyase (EC 4.4.1.8), encoded by 409438.11.3462_18.peg. MetaNetX MNXR93712.
- 5-Methyltetrahydrofolate + L-homocysteine → H+ + L-methionine + 5,6,7,8-Tetrahydrofolate in the cytosol. Methionine Synthase (EC 2.1.1.13), encoded by 409438.11.4485.peg. Rhea 11175; KEGG R00946; MetaNetX MNXR101481.
- ATP + H2O + L-methionine → S-Adenosyl-L-methionine + phosphate + Diphosphate in the cytosol. Methionine Adenosyltransferase (EC 2.5.1.6), encoded by 6666666.59080.peg.3428. Rhea 21083; KEGG R00177; MetaNetX MNXR101407.
- L-Methionine Sulfoxide + Reduced thioredoxin ⇌ H2O + L-methionine + Oxidized thioredoxin in the cytosol. L-methionine-S-oxide reductase, reversible (EC 1.8.4.13, 1.8.4.14), encoded by 6666666.59080.peg.4761. MetaNetX MNXR83306.
- O-Acetyl-L-serine + Reduced thioredoxin + thiosulfate(2-) ⇌ Acetate + L-cysteine + H+ + Sulfite + Oxidized thioredoxin in the cytosol. cysteine synthase (Thiosulfate) (EC 2.5.1.47), encoded by 6666666.59080.peg.2905 or 6666666.59080.peg.2911. MetaNetX MNXR82091.
- L-cysteine + H2O → Hydrogen sulfide + Ammonium + Pyruvate in the cytosol. Cysteine Desulfhydrase (EC 4.4.1.1), encoded by 6666666.59080.peg.3510. MetaNetX MNXR82085.
- O-Acetyl-L-serine + Hydrogen sulfide → Acetate + L-cysteine + H+ in the cytosol. cysteine synthase (EC 2.5.1.47), encoded by 409438.11.2869_5.peg or 409438.11.2876_7.peg. MetaNetX MNXR30965.
- L-cysteine ⇌ D-Cysteine in the cytosol. Cysteine racemase, no gene assigned.
- D-Cysteine + H2O ⇌ Hydrogen sulfide + Ammonium + Pyruvate in the cytosol. D-cysteine desulfhydrase, no gene assigned.
- Hydrogen sulfide + O-Succinyl-L-homoserine → H+ + L-homocysteine + Succinate in the cytosol. O-succinylhomoserine lyase (H2S), irreversible (EC 4.2.99.9), encoded by 6666666.59080.peg.4461. MetaNetX MNXR32404.
- 5 Methyltetrahydropteroyltri L glutamate + L-homocysteine → L-methionine + Tetrahydropteroyltri L glutamate in the cytosol. 5 methyltetrahydropteroyltriglutamate homocysteine S methyltransferase (EC 2.1.1.14), encoded by 409438.11.4289_18.peg. MetaNetX MNXR7613.
- L-cysteine + O-Succinyl-L-homoserine ⇌ L-cystathionine + H+ + Succinate in the cytosol. O-succinylhomoserine lyase reversible (EC 4.2.99.9), encoded by 6666666.59080.peg.4461. MetaNetX MNXR15065.
- O-Acetyl-L-homoserine + L-cysteine → Acetate + L-cystathionine + H+ in the cytosol. O-Acetyl-L-homoserine succinate-lyase (adding cysteine) (EC 2.5.1.48), encoded by 409438.11.4410.peg. MetaNetX MNXR79604.
- L-homoserine + Succinyl-CoA → CoA + O-Succinyl-L-homoserine in the cytosol. homoserine O-succinyltransferase (EC 2.3.1.46), encoded by 409438.11.4477.peg. MetaNetX MNXR3051.
- H2O + O-Succinyl-L-homoserine → 2-Oxobutanoate + H+ + Ammonium + Succinate in the cytosol. O-succinylhomoserine lyase (elimination), encoded by 6666666.59080.peg.4461.
- Phosphoadenosine phosphosulfate + Reduced thioredoxin → 2 H+ + adenosine 3,5-bismonophosphate(4-) + Sulfite + Oxidized thioredoxin in the cytosol. RE3009C, encoded by 6666666.59080.peg.3226. MetaNetX MNXR83571.
- Acetyl-CoA + L-serine → O-Acetyl-L-serine + CoA in the cytosol. Serine acetyltransferase (EC 2.3.1.30), encoded by 409438.11.4062_1.peg. MetaNetX MNXR4808.
- L-serine → Ammonium + Pyruvate in the cytosol. L-Serine Ammonia-Lyase Ec:4.3.1.17, encoded by 6666666.59080.peg.2163 or (6666666.59080.peg.3270 or 6666666.59080.peg.3615). MetaNetX MNXR84190.